AGORA2 Bifidobacterium longum subsp longum F8: CoA synthesis
Organism: Bifidobacterium longum subsp longum F8
9 reactions and 8 genes.

1. 2 dehydropantoate formaldehyde lyase 3 methyl 2 oxobutanoate forming (2DHPL)
   2-Dehydropantoate <-> 3-methyl-2-oxobutanoate + formaldehyde  (cytosol)
   Genes: BIL_RS04690

2. acyl-carrier protein synthase (ACPS1), EC 2.7.8.7
   apoprotein + Coenzyme A -> acyl carrier protein + proton + adenosine 3,5-bismonophosphate(4-)  (cytosol)
   Genes: BIL_RS02380

3. 2 dehydropantoate 2 reductase (DPRr), EC 1.1.1.169
   2-Dehydropantoate + proton + Nicotinamide adenine dinucleotide phosphate - reduced <-> Nicotinamide adenine dinucleotide phosphate + (R)-Pantoate  (cytosol)
   Genes: BIL_RS09030 or WP_015512519.1 or BIL_RS09035

4. Pantothenate Kinase (PNTK), EC 2.7.1.33
   ATP + (R)-Pantothenate -> D-4-Phosphopantothenate + ADP + proton  (cytosol)
   Genes: 722911.3.746_9.peg

5. Phosphopantothenate-Cysteine Ligase (PPNCL3), EC 6.3.2.-, 6.3.2.5
   D-4-Phosphopantothenate + ATP + L-cysteine -> N-((R)-4-Phosphopantothenoyl)-L-cysteine + AMP + proton + Diphosphate  (cytosol)

6. Phosphopantothenoylcysteine Decarboxylase (PPCDC), EC 4.1.1.36
   N-((R)-4-Phosphopantothenoyl)-L-cysteine + proton -> Carbon dioxide + Pantetheine 4-phosphate  (cytosol)

7. Phosphopantetheine Adenylyltransferase (Ec 2.7.7.3) (PTPAT)
   ATP + proton + Pantetheine 4-phosphate -> Dephospho-CoA + Diphosphate  (cytosol)
   Genes: 722911.3.895_15.peg

8. Dephospho Coenzyme A Kinase (DPCOAK), EC 2.7.1.24
   ATP + Dephospho-CoA -> ADP + Coenzyme A + proton  (cytosol)
   Genes: 722911.3.564_12.peg

9. ATP:Pantothenate 4-Phosphotransferase (r0578), EC 2.7.1.33
   ATP + pantetheine <-> ADP + proton + Pantetheine 4-phosphate  (cytosol)
   Genes: 722911.3.746_9.peg